KBase model GCF_000023265.1: Methane metabolism
Organism: Acidimicrobium ferrooxidans DSM 10331
3 reactions and 6 genes.
The model file names no subsystems; reactions are grouped by the subsystem or pathway that their identifiers have in BiGG, VMH, KEGG or MetaCyc, so a group may be only a fragment of its pathway.

1. D-Fructose-1,6-bisphosphate 1-phosphohydrolase, EC 3.1.3.11
   H2O + D-fructose-1,6-bisphosphate -> Phosphate + D-fructose-6-phosphate  (cytosol)
   Genes: AFER_RS09255

2. D-fructose-1,6-bisphosphate D-glyceraldehyde-3-phosphate-lyase (glycerone-phosphate-forming), EC 4.1.2.13
   D-fructose-1,6-bisphosphate <-> Glycerone-phosphate + Glyceraldehyde3-phosphate  (cytosol)
   Genes: AFER_RS00905 and AFER_RS04615

3. Coenzyme B:coenzyme M:methanophenazine oxidoreductase, EC 1.8.98.1
   H+ + CoM-S-S-CoB + Dihydromethanophenazine -> CoM + HTP + Methanophenazine  (cytosol)
   Genes: AFER_RS04965 or AFER_RS04960 or AFER_RS04970